Pyruvate metabolism in Selenomonas ruminantium subsp lactilytica TAM6421
Subsystem of EMBL GEMs Selenomonas ruminantium subsp lactilytica TAM6421, a genome-scale metabolic model of Selenomonas ruminantium subsp lactilytica TAM6421. It holds 9 reactions and 7 genes.
The model file names no subsystems; reactions are grouped by the subsystem or pathway that their identifiers have in BiGG, VMH, KEGG or MetaCyc, so a group may be only a fragment of its pathway.

- Acetate + ATP <=> Acetyl phosphate + ADP in the cytosol. Acetate kinase (EC 2.7.2.15), no gene assigned.
- L-Lactate <=> D-Lactate in the cytosol. Lactate racemase (EC 5.1.2.1), encoded by WP_014425342.1.
- H+ + Oxaloacetate => CO2 + Pyruvate in the cytosol. Oxaloacetate decarboxylase (EC 4.1.1.3), encoded by WP_014423290.1 or WP_014425076.1.
- CoA + Pyruvate => Acetyl-CoA + Formate in the cytosol. Pyruvate formate lyase (EC 2.3.1.54), encoded by WP_014424289.1 or (WP_014424289.1 and WP_014424290.1).
- Acetaldehyde + CoA + NAD+ <=> Acetyl-CoA + H+ + NADH in the cytosol. Acetaldehyde dehydrogenase (acetylating) (EC 1.2.1.10), encoded by WP_014431259.1.
- Acetyl-CoA + 2 H+ + 2 NADH => CoA + Ethanol + 2 NAD+ in the cytosol. Acetaldehyde dehydrogenase, encoded by WP_014431259.1.
- Ethanol + NAD+ <=> Acetaldehyde + H+ + NADH in the cytosol. Alcohol dehydrogenase (ethanol) (EC 1.1.1.71), encoded by WP_014431259.1.
- Acetaldehyde + H+ + NADH => Ethanol + NAD+ in the cytosol. Alcohol dehydrogenase  reverse rxn  acetaldehyde   ethanol (EC 1.1.1.71), encoded by WP_014431259.1.
- Acetate + Succinyl-CoA <=> Acetyl-CoA + Succinate in the cytosol. Succinyl-CoA:acetate CoA transferase (EC 2.8.3.18), encoded by WP_014424711.1.